Path2Models BMID000000140668: Histidine metabolism
Organism: Arthrobacter aurescens (strain TC1)
20 reactions and 54 genes.
The model assigns no subsystems; reactions are grouped by the KEGG pathway of their KEGG reaction, so a group may be only a fragment of its pathway. Arrows are two-way because the pipeline did not curate directions.

1. 4-imidazolone-5-propanoate:oxygen oxidoreductase (MNXR47198_i), EC 1.14.13.-, 1.17.3.2
   H2O + dioxygen + 4-Imidazolone-5-propanoate <-> hydrogen peroxide + hydantoin-5-propionate  (intracellular)
   Genes: AAur_0616 or AAur_1438

2. 4-imidazolone-5-propanoate amidohydrolase (MNXR55662_i), EC 3.5.2.7
   H(+) + H2O + 4-Imidazolone-5-propanoate <-> H(+) + N-formimidoyl-L-glutamate(1-)  (intracellular)
   Genes: AAur_1464 or MetaCyc_GI59_1464_MONOMER

3. N-Formimino-L-glutamate formiminohydrolase (MNXR33152_i), EC 3.5.3.8
   H2O + N-formimidoyl-L-glutamate(1-) <-> formamide + L-glutamate  (intracellular)
   Genes: AAur_0405 or MetaCyc_GI59_405_MONOMER

4. 5-Amino-2-oxopentanoate:2-oxoglutarate aminotransferase (MNXR31722_i), EC 2.6.1.9
   3-(imidazol-4-yl)-2-oxopropyl phosphate(2-) + L-glutamate <-> L-histidinol phosphate(1-) + 2-oxoglutarate  (intracellular)
   Genes: AAur_1604 or AAur_3894 or MetaCyc_GI59_3893_MONOMER or MetaCyc_GI59_1604_MONOMER

5. R00270 (MNXR14553_i)
   H(+) + H2O + 4-oxoglutaramate <-> H(+) + NH4(+) + 2-oxoglutarate  (intracellular)

6. L-histidine ammonia-lyase (urocanate-forming) (MNXR2963_i), EC 4.3.1.3
   NH4(+) + trans-urocanate <-> L-histidine zwitterion  (intracellular)
   Genes: AAur_0399 or AAur_3659 or MetaCyc_GI59_399_MONOMER or MetaCyc_GI59_3658_MONOMER

7. L-histidinal:NAD+ oxidoreductase (MNXR59227_i), EC 1.1.1.23
   H2O + L-histidinal + NAD(+) <-> 2 H(+) + NADH(2-) + L-histidine zwitterion  (intracellular)
   Genes: AAur_1724 or MetaCyc_GI59_1724_MONOMER

8. S-adenosyl-L-methionine:L-histidine N-methyltransferase (MNXR790_i), EC 2.1.1.-
   H(+) + S-adenosyl-L-homocysteine + N(pros)-methyl-L-histidine <-> L-histidine zwitterion + S-adenosyl-L-methionine  (intracellular)
   Genes: AAur_0375 or AAur_1788 or AAur_2127

9. Imidazole acetaldehyde:NAD+ oxidoreductase (MNXR3098_i), EC 1.2.1.3
   2 H(+) + NADH(2-) + imidazole-4-acetate <-> imidazole-4-acetaldehyde + H2O + NAD(+)  (intracellular)
   Genes: AAur_0581 or AAur_0746 or AAur_1075 or AAur_1380 or AAur_1925 or AAur_3064 or AAur_3070 or AAur_4011 or AAur_pTC20196 or AAur_pTC20215 or MetaCyc_GI59_4724_MONOMER or MetaCyc_GI59_4701_MONOMER or MetaCyc_GI59_4720_MONOMER or MetaCyc_GI59_581_MONOMER or MetaCyc_GI59_746_MONOMER or MetaCyc_GI59_3069_MONOMER or MetaCyc_GI59_4010_MONOMER

10. L-Histidinol:NAD+ oxidoreductase (MNXR58251_i), EC 1.1.1.23
   H(+) + NADH(2-) + L-histidinal <-> L-histidinol(1+) + NAD(+)  (intracellular)
   Genes: AAur_1724 or MetaCyc_GI59_1724_MONOMER

11. L-Histidinol-phosphate phosphohydrolase (MNXR2969_i), EC 3.1.3.15
   L-histidinol(1+) + phosphate <-> L-histidinol phosphate(1-) + H2O  (intracellular)
   Genes: AAur_2645 or MetaCyc_GI59_2644_MONOMER

12. R04558 (MNXR31741_i), EC 2.4.2.-, 4.1.3.-
   H(+) + D-erythro-1-(imidazol-4-yl)glycerol 3-phosphate(2-) + 5-amino-1-(5-phospho-D-ribosyl)imidazole-4-carboxamide(2-) + L-glutamate <-> 5-[(5-phospho-1-deoxy-D-ribulos-1-ylimino)methylamino]-1-(5-phospho-D-ribosyl)imidazole-4-carboxamide + L-glutamine zwitterion  (intracellular)
   Genes: AAur_1832 or AAur_1606 or MetaCyc_GI59_1606_MONOMER or MetaCyc_GI59_1832_MONOMER

13. N-(5'-Phospho-D-ribosylformimino)-5-amino-1- (5''-phospho-D-ribosyl)-4-imidazolecarboxamide ketol-isomerase (MNXR4439_i), EC 5.3.1.16
   1-(5-phospho-D-ribosyl)-5-[(5-phospho-D-ribosylamino)methylideneamino]imidazole-4-carboxamide(4-) <-> 5-[(5-phospho-1-deoxy-D-ribulos-1-ylimino)methylamino]-1-(5-phospho-D-ribosyl)imidazole-4-carboxamide  (intracellular)
   Genes: AAur_1608 or MetaCyc_GI59_1608_MONOMER

14. 5-Formiminotetrahydrofolate:L-glutamate N-formiminotransferase (MNXR32839_i), EC 2.1.2.5, 4.3.1.4
   L-glutamate + 5-formimidoyltetrahydrofolate(2-) <-> N-formimidoyl-L-glutamate(1-) + (6S)-5,6,7,8-tetrahydrofolate  (intracellular)
   Genes: AAur_0405

15. 4,5-Dihydro-4-oxo-5-imidazolepropanoate hydro-lyase (MNXR56038_i), EC 4.2.1.49
   H(+) + 4-Imidazolone-5-propanoate <-> H(+) + H2O + trans-urocanate  (intracellular)
   Genes: AAur_0398 or MetaCyc_GI59_398_MONOMER

16. 1-(5-phospho-D-ribosyl)-ATP:diphosphate phospho-alpha-D-ribosyl-transferase (MNXR55088_i), EC 2.4.2.17
   ATP + 5-phosphoribosyl diphosphate <-> diphosphate(3-) + 1-(5-phospho-D-ribosyl)-ATP  (intracellular)
   Genes: AAur_1831 or MetaCyc_GI59_1831_MONOMER

17. Phosphoribosyl-ATP pyrophosphohydrolase (MNXR4426_i), EC 3.6.1.31
   H(+) + diphosphate(3-) + 1-(5-phosphoribosyl)-5'-AMP <-> 1-(5-phospho-D-ribosyl)-ATP + H2O  (intracellular)
   Genes: AAur_1830 or MetaCyc_GI59_1830_MONOMER

18. D-erythro-1-(Imidazol-4-yl)glycerol 3-phosphate hydro-lyase (MNXR3090_i), EC 4.2.1.19
   3-(imidazol-4-yl)-2-oxopropyl phosphate(2-) + H2O <-> D-erythro-1-(imidazol-4-yl)glycerol 3-phosphate(2-)  (intracellular)
   Genes: AAur_1605 or MetaCyc_GI59_1605_MONOMER

19. 1-(5-phospho-D-ribosyl)-AMP 1,6-hydrolase (MNXR4424_i), EC 3.5.4.19
   1-(5-phospho-D-ribosyl)-5-[(5-phospho-D-ribosylamino)methylideneamino]imidazole-4-carboxamide(4-) <-> 1-(5-phosphoribosyl)-5'-AMP + H2O  (intracellular)
   Genes: AAur_1834 or MetaCyc_GI59_1834_MONOMER

20. R04282 (MNXR59621_i)
   H(+) + H2O + 4-Imidazolone-5-propanoate <-> H(+) + formyl-isoglutamine  (intracellular)

Genes: AAur_0616, AAur_1438, AAur_0405, MetaCyc_GI59_405_MONOMER, AAur_1464, MetaCyc_GI59_1464_MONOMER, AAur_0398, MetaCyc_GI59_398_MONOMER, AAur_0399, AAur_3659, MetaCyc_GI59_399_MONOMER, MetaCyc_GI59_3658_MONOMER, AAur_0581, AAur_0746, AAur_1075, AAur_1380, AAur_1925, AAur_3064, AAur_3070, AAur_4011, AAur_pTC20196, AAur_pTC20215, MetaCyc_GI59_4724_MONOMER, MetaCyc_GI59_4701_MONOMER, MetaCyc_GI59_4720_MONOMER, MetaCyc_GI59_581_MONOMER, MetaCyc_GI59_746_MONOMER, MetaCyc_GI59_3069_MONOMER, MetaCyc_GI59_4010_MONOMER, AAur_1831, MetaCyc_GI59_1831_MONOMER, AAur_1724, MetaCyc_GI59_1724_MONOMER, AAur_2645, MetaCyc_GI59_2644_MONOMER, AAur_1604, AAur_3894, MetaCyc_GI59_3893_MONOMER, MetaCyc_GI59_1604_MONOMER, AAur_1605, MetaCyc_GI59_1605_MONOMER, AAur_1608, MetaCyc_GI59_1608_MONOMER, AAur_1834, MetaCyc_GI59_1834_MONOMER, AAur_1830, MetaCyc_GI59_1830_MONOMER, AAur_1832, AAur_1606, MetaCyc_GI59_1606_MONOMER, MetaCyc_GI59_1832_MONOMER, AAur_0375, AAur_1788, AAur_2127